Model Exported from COBRA Toolbox (davissineath/oncovirus-hpv): Butanoate metabolism
Organism: an organism or community that the file does not name
3 reactions and 9 genes.
The model file names no subsystems; reactions are grouped by the subsystem or pathway that their identifiers have in BiGG, VMH, KEGG or MetaCyc, so a group may be only a fragment of its pathway.

1. acyl-CoA dehydrogenase (butanoyl-CoA), mitochondrial, EC 1.3.3.6, 1.3.8.1, 1.3.8.7
   butyryl-CoA(4-) + FAD → crotonoyl-CoA(4-) + FADH2(2-)  (mitochondrion)
   Genes: HGNC:21497 or HGNC:21597 or HGNC:30211 or HGNC:87 or HGNC:89 or HGNC:90 or HGNC:91

2. 3-hydroxybutyryl-CoA dehydratase, mitochondrial, EC 4.2.1.55
   crotonoyl-CoA(4-) + H2O ⇌ (R)-3-hydroxybutanoyl-CoA(4-)  (mitochondrion)
   Genes: HGNC:23408

3. (R)-3-Hydroxybutanoate:NAD+ oxidoreductase, EC 1.1.1.30
   (R)-3-hydroxybutyrate + NAD(1-) ⇌ acetoacetate + H+ + NADH(2-)  (mitochondrion)
   Genes: HGNC:1027

Genes: HGNC:23408, HGNC:21497, HGNC:21597, HGNC:30211, HGNC:87, HGNC:89, HGNC:90, HGNC:91, HGNC:1027